Cholesterol biosynthesis 2 in Homo sapiens
Subsystem of ecModel_batch (SysBioChalmers/EnzymeConstrained_humanModels), a genome-scale metabolic model of Homo sapiens. It holds 3 reactions and 2 genes.

1. (No1) (HMR_1533No1)
   5alpha-cholesta-7,24-dien-3beta-ol [cytosol] + H+ [cytosol] + NADPH [cytosol] + 0.0016244 prot_Q15392 [extracellular] => lathosterol [cytosol] + NADP+ [cytosol]
   Genes: DHCR24

2. (No1) (HMR_1557No1)
   H+ [cytosol] + lathosterol [cytosol] + NADH [cytosol] + O2 [cytosol] + 0.00079365 prot_O75845 [extracellular] => 2 H2O [cytosol] + NAD+ [cytosol] + provitamin D3 [cytosol]
   Genes: SC5D

3. (No1) (HMR_1558No1)
   H+ [cytosol] + lathosterol [cytosol] + NADPH [cytosol] + O2 [cytosol] + 0.00079365 prot_O75845 [extracellular] => 2 H2O [cytosol] + NADP+ [cytosol] + provitamin D3 [cytosol]
   Genes: SC5D